Butanol Biosynthesis in Cytophaga hutchinsonii ATCC 33406
Subsystem of Cytophaga_hutchinsonii_ATCC_33406_SEED_model (yw595/SEED), a genome-scale metabolic model of Cytophaga hutchinsonii ATCC 33406. It holds 4 reactions and 7 genes.

1. (S)-3-Hydroxybutanoyl-CoA:NADP+ oxidoreductase (rxn01452), EC 1.1.1.157
   NADP + (S)-3-Hydroxybutyryl-CoA <-> NADPH + H+ + Acetoacetyl-CoA  (cytosol)
   Genes: peg.1934

2. rxn02527, EC 1.1.1.-
   NADH + H+ + Butanal <-> NAD + n-Butanol  (cytosol)
   Genes: peg.2253

3. (S)-3-Hydroxybutanoyl-CoA hydro-lyase (rxn02167), EC 4.2.1.17
   (S)-3-Hydroxybutyryl-CoA <-> H2O + Crotonyl-CoA  (cytosol)
   Genes: (peg.17) or (peg.3036)

4. Butanoyl-CoA:(acceptor) 2,3-oxidoreductase (rxn00868), EC 1.3.1.44
   NADH + H+ + Crotonyl-CoA -> NAD + Butyryl-CoA  (cytosol)
   Genes: (peg.3237) or (peg.3417) or (peg.3647)